One subsystem of S96_minglc_871_04-11-2021 (andreas-wagner-uzh/community-assembly-2022), a genome-scale metabolic model of an organism or community that the file does not name: 5 reactions.
The model file names no subsystems; reactions are grouped by the subsystem or pathway that their identifiers have in BiGG, VMH, KEGG or MetaCyc, so a group may be only a fragment of its pathway.

reaction | equation | compartment | EC | gene rule | PMID
Oxalate carboxy-lyase | oxa → CO2 + for | cytosol | - | - | -
Formate:NAD+ oxidoreductase | NAD + for → NADH + CO2 + H+ | cytosol | - | - | -
rxn00682 | glx + Propionyl-CoA → L-erythro-3-Methylmalyl-CoA | cytosol | - | - | -
meso-tartrate:NAD+ oxidoreductase | NAD + meso-Tartrate ⇌ NADH + H+ + Dihydroxyfumarate | cytosol | - | - | -
rxn02243 | Dihydroxyfumarate ⇌ Oxaloglycolate | cytosol | - | - | -

Subsystem: Glyoxylate and dicarboxylate metabolism